A KEGG organism pathway
Organism: Zymomonas mobilis subsp. pomaceae ATCC 29192 (Prokaryotes > Bacteria > Alphaproteobacteria > Zymomonas)
Derived from the reference map by orthology, which does not show that the pathway is active here.

Reaction sequence 1 (genes listed for only part of it):
Step 1: D-Erythrose 4-phosphate <=> 4-Phospho-D-erythronate. Reaction R01825. No gene is listed for this step.
Step 2: 4-Phospho-D-erythronate <=> 2-Oxo-3-hydroxy-4-phosphobutanoate. Reaction R04210. No gene is listed for this step.
Step 3: 2-Oxo-3-hydroxy-4-phosphobutanoate <=> O-Phospho-4-hydroxy-L-threonine. O-Phospho-4-hydroxy-L-threonine + 2-Oxoglutarate <=> 2-Oxo-3-hydroxy-4-phosphobutanoate + L-Glutamate (R05085, EC 2.6.1.52). Catalysed by phosphoserine aminotransferase: Zymop_1433.
Step 4: O-Phospho-4-hydroxy-L-threonine => 2-Amino-3-oxo-4-phosphonooxybutyrate. O-Phospho-4-hydroxy-L-threonine + NAD+ <=> 2-Amino-3-oxo-4-phosphonooxybutyrate + NADH + H+ (R05681, EC 1.1.1.262). Catalysed by 4-hydroxythreonine-4-phosphate dehydrogenase: Zymop_0027.
Step 5: 2-Amino-3-oxo-4-phosphonooxybutyrate => 3-Amino-2-oxopropyl phosphate. 2-Amino-3-oxo-4-phosphonooxybutyrate <=> 3-Amino-2-oxopropyl phosphate + CO2 (R07406, EC 1.1.1.262). Catalysed by 4-hydroxythreonine-4-phosphate dehydrogenase: Zymop_0027.
Step 6: 3-Amino-2-oxopropyl phosphate => Pyridoxine phosphate. 3-Amino-2-oxopropyl phosphate + 1-Deoxy-D-xylulose 5-phosphate <=> Pyridoxine phosphate + Orthophosphate + 2 H2O (R05838, EC 2.6.99.2). Catalysed by pyridoxine 5-phosphate synthase: Zymop_1409.
Step 7: Pyridoxine phosphate => Pyridoxal phosphate. Pyridoxine phosphate + Oxygen <=> Hydrogen peroxide + Pyridoxal phosphate (R00278, EC 1.4.3.5). Catalysed by pyridoxamine 5'-phosphate oxidase: Zymop_0414.

Further reactions:
O-Phospho-4-hydroxy-L-threonine => 4-Hydroxy-L-threonine. O-Phospho-4-hydroxy-L-threonine + H2O <=> 4-Hydroxy-L-threonine + Orthophosphate (R05086, EC 4.2.3.1). Catalysed by threonine synthase: Zymop_1229.
Pyridoxine <=> Pyridoxal. Pyridoxine + Oxygen <=> Pyridoxal + Hydrogen peroxide (R01711, EC 1.4.3.5). Catalysed by pyridoxamine 5'-phosphate oxidase: Zymop_0414.
Pyridoxamine phosphate => Pyridoxal phosphate. Pyridoxamine phosphate + H2O + Oxygen <=> Pyridoxal phosphate + Ammonia + Hydrogen peroxide (R00277, EC 1.4.3.5). Catalysed by pyridoxamine 5'-phosphate oxidase: Zymop_0414.
Pyridoxamine <=> Pyridoxal. Pyridoxamine + H2O + Oxygen <=> Pyridoxal + Ammonia + Hydrogen peroxide (R01710, EC 1.4.3.5). Catalysed by pyridoxamine 5'-phosphate oxidase: Zymop_0414.

Name of this pathway: Vitamin B6 metabolism - Zymomonas mobilis subsp. pomaceae ATCC 29192
KEGG pathway zmp00750
Class: Metabolism > Metabolism of cofactors and vitamins
